# Terpenoid backbone biosynthesis - Acetobacter pasteurianus 386B
KEGG pathway apk00900
Organism: Acetobacter pasteurianus 386B (Prokaryotes > Bacteria > Alphaproteobacteria > Acetobacter)
Derived from the reference map by orthology, which does not show that the pathway is active here.
Class: Metabolism > Metabolism of terpenoids and polyketides

Terpenoids, also known as isoprenoids, are a large class of natural products consisting of isoprene (C5) units. There are two biosynthetic pathways, the mevalonate pathway and the non-mevalonate pathway or the MEP/DOXP pathway, for the terpenoid building blocks: isopentenyl diphosphate (IPP) and dimethylallyl diphosphate (DMAPP). The action of prenyltransferases then generates higher-order building blocks: geranyl diphosphate (GPP), farsenyl diphosphate (FPP), and geranylgeranyl diphosphate (GGPP), which are the precursors of monoterpenoids (C10), sesquiterpenoids (C15), and diterpenoids (C20), respectively. Condensation of these building blocks gives rise to the precursors of sterols (C30) and carotenoids (C40). The MEP/DOXP pathway is absent in higher animals and fungi, but in green plants the MEP/DOXP and mevalonate pathways co-exist in separate cellular compartments. The MEP/DOXP pathway, operating in the plastids, is responsible for the formation of essential oil monoterpenes and linalyl acetate, some sesquiterpenes, diterpenes, and carotenoids and phytol. The mevalonate pathway, operating in the cytosol, gives rise to triterpenes, sterols, and most sesquiterpenes.

C5 isoprenoid biosynthesis, non-mevalonate pathway (module M00096, partly present):
1. D-Glyceraldehyde 3-phosphate + Pyruvate <=> 1-Deoxy-D-xylulose 5-phosphate. Pyruvate + D-Glyceraldehyde 3-phosphate <=> 1-Deoxy-D-xylulose 5-phosphate + CO2 (R05636, EC 2.2.1.7). Catalysed by 1-deoxy-D-xylulose-5-phosphate synthase: dxs (APA386B_361), dxs (APA386B_1879).
2. 1-Deoxy-D-xylulose 5-phosphate => 2-C-Methyl-D-erythritol 4-phosphate. 2-C-Methyl-D-erythritol 4-phosphate + NADP+ <=> 1-Deoxy-D-xylulose 5-phosphate + NADPH + H+ (R05688, EC 1.1.1.267). Catalysed by 1-deoxy-D-xylulose-5-phosphate reductoisomerase: dxr (APA386B_2155).
3. 2-C-Methyl-D-erythritol 4-phosphate => 4-(Cytidine 5'-diphospho)-2-C-methyl-D-erythritol. 2-C-Methyl-D-erythritol 4-phosphate + CTP <=> 4-(Cytidine 5'-diphospho)-2-C-methyl-D-erythritol + Diphosphate (R05633, EC 2.7.7.60). Catalysed by 2-C-methyl-D-erythritol 4-phosphate cytidylyltransferase / 2-C-methyl-D-erythritol 2,4-cyclodiphosphate synthase: ispF (APA386B_685).
4. 4-(Cytidine 5'-diphospho)-2-C-methyl-D-erythritol => 2-Phospho-4-(cytidine 5'-diphospho)-2-C-methyl-D-erythritol. 4-(Cytidine 5'-diphospho)-2-C-methyl-D-erythritol + ATP <=> 2-Phospho-4-(cytidine 5'-diphospho)-2-C-methyl-D-erythritol + ADP (R05634, EC 2.7.1.148). Catalysed by 4-diphosphocytidyl-2-C-methyl-D-erythritol kinase: ispE (APA386B_1885).
5. 2-Phospho-4-(cytidine 5'-diphospho)-2-C-methyl-D-erythritol => 2-C-Methyl-D-erythritol 2,4-cyclodiphosphate. 2-Phospho-4-(cytidine 5'-diphospho)-2-C-methyl-D-erythritol <=> 2-C-Methyl-D-erythritol 2,4-cyclodiphosphate + CMP (R05637, EC 4.6.1.12). Catalysed by 2-C-methyl-D-erythritol 4-phosphate cytidylyltransferase / 2-C-methyl-D-erythritol 2,4-cyclodiphosphate synthase: ispF.
6. 2-C-Methyl-D-erythritol 2,4-cyclodiphosphate => 1-Hydroxy-2-methyl-2-butenyl 4-diphosphate. 2-C-Methyl-D-erythritol 2,4-cyclodiphosphate + 2 Reduced ferredoxin <=> 1-Hydroxy-2-methyl-2-butenyl 4-diphosphate + H2O + 2 Oxidized ferredoxin (R08689, EC 1.17.7.1). Catalysed by (E)-4-hydroxy-3-methylbut-2-enyl-diphosphate synthase: ispG (APA386B_2651). Alternatively: 1-Hydroxy-2-methyl-2-butenyl 4-diphosphate + H2O + Oxidized flavodoxin <=> 2-C-Methyl-D-erythritol 2,4-cyclodiphosphate + Reduced flavodoxin (R10859, EC 1.17.7.3). Catalysed by (E)-4-hydroxy-3-methylbut-2-enyl-diphosphate synthase: ispG.
7. 1-Hydroxy-2-methyl-2-butenyl 4-diphosphate => Isopentenyl diphosphate. 1-Hydroxy-2-methyl-2-butenyl 4-diphosphate + 2 Reduced ferredoxin + 2 H+ <=> Isopentenyl diphosphate + 2 Oxidized ferredoxin + H2O (R05884, EC 1.17.7.4). Catalysed by 4-hydroxy-3-methylbut-2-en-1-yl diphosphate reductase: ispH (APA386B_888).
8. Isopentenyl diphosphate <=> Dimethylallyl diphosphate. Reaction R01123. No gene is listed for this step.

C10-C20 isoprenoid biosynthesis, bacteria (module M00364, partly present):
1. Dimethylallyl diphosphate + Isopentenyl diphosphate => Geranyl diphosphate. Dimethylallyl diphosphate + Isopentenyl diphosphate <=> Diphosphate + Geranyl diphosphate (R01658, EC 2.5.1.1). Catalysed by farnesyl diphosphate synthase: ispA (APA386B_360).
2. Geranyl diphosphate + Isopentenyl diphosphate => trans,trans-Farnesyl diphosphate. Geranyl diphosphate + Isopentenyl diphosphate <=> Diphosphate + trans,trans-Farnesyl diphosphate (R02003, EC 2.5.1.10). Catalysed by farnesyl diphosphate synthase: ispA.
3. trans,trans-Farnesyl diphosphate + Isopentenyl diphosphate => Geranylgeranyl diphosphate. Reaction R02061. No gene is listed for this step.

Further reactions:
1-Hydroxy-2-methyl-2-butenyl 4-diphosphate => Dimethylallyl diphosphate. Dimethylallyl diphosphate + 2 Oxidized ferredoxin + H2O <=> 1-Hydroxy-2-methyl-2-butenyl 4-diphosphate + 2 Reduced ferredoxin + 2 H+ (R08210, EC 1.17.7.4). Catalysed by 4-hydroxy-3-methylbut-2-en-1-yl diphosphate reductase: ispH.
trans,trans-Farnesyl diphosphate => di-trans,poly-cis-Undecaprenyl diphosphate. trans,trans-Farnesyl diphosphate + 8 Isopentenyl diphosphate <=> di-trans,poly-cis-Undecaprenyl diphosphate + 8 Diphosphate (R06447, EC 2.5.1.31). Catalysed by undecaprenyl diphosphate synthase: uppS (APA386B_2153).
trans,trans-Farnesyl diphosphate => all-trans-Octaprenyl diphosphate. trans,trans-Farnesyl diphosphate + 5 Isopentenyl diphosphate <=> all-trans-Octaprenyl diphosphate + 5 Diphosphate (R09248, EC 2.5.1.90). Catalysed by octaprenyl-diphosphate synthase: ispB (APA386B_2580).

Compounds on the reference map, across all species:
Pyruvate; Acetyl-CoA; D-Glyceraldehyde 3-phosphate; Isopentenyl diphosphate; Dimethylallyl diphosphate; Acetoacetyl-CoA; Geranyl diphosphate; Geranylgeranyl diphosphate; (S)-3-Hydroxy-3-methylglutaryl-CoA; (R)-Mevalonate; trans,trans-Farnesyl diphosphate; (R)-5-Phosphomevalonate; (2E,6E)-Farnesol; (R)-5-Diphosphomevalonate; all-trans-Hexaprenyl diphosphate; cis-1,4-Polyisoprene; 2-trans,6-trans-Farnesal; all-trans-Nonaprenyl diphosphate; all-trans-Octaprenyl diphosphate; all-trans-Heptaprenyl diphosphate; Protein C-terminal S-farnesyl-L-cysteine; di-trans,poly-cis-Undecaprenyl diphosphate; Protein C-terminal S-farnesyl-L-cysteine methyl ester; Phytyl diphosphate; ditrans,polycis-Polyprenyl diphosphate; Polyprenol; 2-C-Methyl-D-erythritol 4-phosphate; 4-(Cytidine 5'-diphospho)-2-C-methyl-D-erythritol; 2-Phospho-4-(cytidine 5'-diphospho)-2-C-methyl-D-erythritol; 1-Deoxy-D-xylulose 5-phosphate; 2-C-Methyl-D-erythritol 2,4-cyclodiphosphate; 1-Hydroxy-2-methyl-2-butenyl 4-diphosphate; Isoprene; 2-cis,6-trans-Farnesyl diphosphate; all-trans-Decaprenyl diphosphate; trans,octacis-Decaprenyl diphosphate; Farnesylcysteine; 2-cis,6-cis-Farnesyl diphosphate; tritrans,heptacis-Undecaprenyl diphosphate; trans,polycis-Polyprenyl diphosphate; S-Farnesyl protein; trans,trans-Farnesyl phosphate; Isopentenyl phosphate; (R)-Mevalonate 3-phosphate; (R)-Mevalonate 3,5-bisphosphate; trans-Anhydromevalonate 5-phosphate

Related pathways:
Glycolysis / Gluconeogenesis; Ubiquinone and other terpenoid-quinone biosynthesis; Cysteine and methionine metabolism; Carotenoid biosynthesis; Sesquiterpenoid and triterpenoid biosynthesis
